Tyrosine, Tryptophan, and Phenylalanine Metabolism in an organism or community that the file does not name
Subsystem of mutant_icd (IdunBurgos/SteadierCom-Case-Studies), a genome-scale metabolic model of an organism or community that the file does not name. It holds 24 reactions and 23 genes.
The model file names no subsystems; reactions are grouped by the subsystem or pathway that their identifiers have in BiGG, VMH, KEGG or MetaCyc, so a group may be only a fragment of its pathway.

1. 3-deoxy-D-arabino-heptulosonate 7-phosphate synthetase (DDPA), EC 2.5.1.54
   D-Erythrose 4-phosphate + H2O + Phosphoenolpyruvate => 2-Dehydro-3-deoxy-D-arabino-heptonate 7-phosphate + Phosphate  (cytosol)
   Genes: aroF or aroG or aroH

2. 3-dehydroquinate synthase (DHQS), EC 4.2.3.4
   2-Dehydro-3-deoxy-D-arabino-heptonate 7-phosphate => 3-Dehydroquinate + Phosphate  (cytosol)
   Genes: aroB

3. 3-dehydroquinate dehydratase, irreversible (DHQTi), EC 4.2.1.10
   3-Dehydroquinate => 3-Dehydroshikimate + H2O  (cytosol)
   Genes: aroD

4. Shikimate dehydrogenase (SHK3Dr), EC 1.1.1.25, 1.1.1.282
   3-Dehydroshikimate + H+ + NADPH <=> NADP+ + Shikimate  (cytosol)
   Genes: aroE

5. Shikimate kinase (SHKK), EC 2.7.1.71
   ATP + Shikimate => ADP + H+ + Shikimate 5-phosphate  (cytosol)
   Genes: aroK

6. 3-phosphoshikimate 1-carboxyvinyltransferase (PSCVT), EC 2.5.1.19
   Phosphoenolpyruvate + Shikimate 5-phosphate <=> 5-O-(1-Carboxyvinyl)-3-phosphoshikimate + Phosphate  (cytosol)
   Genes: aroA

7. Chorismate synthase (CHORS), EC 4.2.3.5
   5-O-(1-Carboxyvinyl)-3-phosphoshikimate => Chorismate + Phosphate  (cytosol)
   Genes: aroC

8. Anthranilate synthase (ANS), EC 4.1.3.27
   Chorismate + L-Glutamine => Anthranilate + L-Glutamate + H+ + Pyruvate  (cytosol)
   Genes: trpD and trpE

9. Anthranilate phosphoribosyltransferase (ANPRT), EC 2.4.2.18
   Anthranilate + 5-Phospho-alpha-D-ribose 1-diphosphate => Diphosphate + N-(5-Phospho-D-ribosyl)anthranilate  (cytosol)
   Genes: trpD

10. Phosphoribosylanthranilate isomerase (irreversible) (PRAIi), EC 5.3.1.24
   N-(5-Phospho-D-ribosyl)anthranilate => 1-(2-Carboxyphenylamino)-1-deoxy-D-ribulose 5-phosphate  (cytosol)
   Genes: trpC

11. Indole-3-glycerol-phosphate synthase (IGPS), EC 4.1.1.48
   1-(2-Carboxyphenylamino)-1-deoxy-D-ribulose 5-phosphate + H+ => C'-(3-Indolyl)-glycerol 3-phosphate + CO2 + H2O  (cytosol)
   Genes: trpC

12. Tryptophan synthase (indoleglycerol phosphate) (TRPS3), EC 4.1.2.8, 4.2.1.20
   C'-(3-Indolyl)-glycerol 3-phosphate => Glyceraldehyde 3-phosphate + Indole  (cytosol)
   Genes: trpA and trpB

13. Tryptophanase (L-tryptophan) (TRPAS2), EC 4.1.99.1
   H2O + L-Tryptophan <=> Indole + Ammonium + Pyruvate  (cytosol)
   Genes: tnaA

14. Tryptophan synthase (indole) (TRPS2), EC 4.2.1.122, 4.2.1.20
   Indole + L-Serine => H2O + L-Tryptophan  (cytosol)
   Genes: trpA and trpB

15. Tryptophan synthase (indoleglycerol phosphate) (TRPS1), EC 4.2.1.20
   C'-(3-Indolyl)-glycerol 3-phosphate + L-Serine => Glyceraldehyde 3-phosphate + H2O + L-Tryptophan  (cytosol)
   Genes: trpA and trpB

16. Acetyl-CoA:anthranilate acetyltransferase (ACANTHAT)
   Acetyl-CoA + Anthranilate => N-Acetylanthranilate + CoA  (cytosol)
   Genes: nhoA

17. Phenylalanine transaminase (PHETA1), EC 2.6.1.57, 2.6.1.5, 2.6.1.9, 2.6.1.1
   2-Oxoglutarate + L-Phenylalanine <=> L-Glutamate + Phenylpyruvate  (cytosol)
   Genes: tyrB or aspC or ilvE

18. Tyrosine transaminase (TYRTA), EC 2.6.1.57, 2.6.1.5, 2.6.1.9, 2.6.1.1
   2-Oxoglutarate + L-Tyrosine <=> 3-(4-Hydroxyphenyl)pyruvate + L-Glutamate  (cytosol)
   Genes: tyrB or aspC or ilvE

19. Chorismate mutase (CHORM), EC 5.4.99.5
   Chorismate => Prephenate  (cytosol)
   Genes: pheA or tyrA

20. Prephenate dehydratase (PPNDH), EC 4.2.1.91, 4.2.1.51
   H+ + Prephenate => CO2 + H2O + Phenylpyruvate  (cytosol)
   Genes: pheA

21. Prephenate dehydrogenase (PPND), EC 1.3.1.12
   NAD+ + Prephenate => 3-(4-Hydroxyphenyl)pyruvate + CO2 + NADH  (cytosol)
   Genes: tyrA

22. Phospho-L-tyrosine phosphatase (periplasmic) (TYRPpp)
   H2O + Phosphotyrosine => Phosphate + L-Tyrosine  (periplasm)
   Genes: aphA

23. Quinate dehydrogenase (NADP) (QUINDHyi)
   NADP+ + Quinate => 3-Dehydroquinate + 2 H+ + NADPH  (cytosol)
   Genes: ydiB

24. Quinate dehydrogenase (QUINDH), EC 1.1.1.24, 1.1.1.282
   NAD+ + Quinate => 3-Dehydroquinate + 2 H+ + NADH  (cytosol)
   Genes: ydiB

Genes: aroE, tnaA, trpA, trpB, aroA, trpD, trpE, pheA, tyrA, aroC, trpC, aroD, aroF, aroG, aroH, tyrB, aspC, ilvE, nhoA, aphA, aroK, aroB, ydiB